A KEGG organism pathway
Organism: Mannheimia haemolytica D174 (Prokaryotes > Bacteria > other Gammaproteobacteria > Mannheimia)
The steps and any description are KEGG's general ones. This genome's genes are matched to them by orthology.

Reactions:
  L-Aspartate => 4-Phospho-L-aspartate. ATP + L-Aspartate <=> ADP + 4-Phospho-L-aspartate (R00480, EC 2.7.2.4). Catalysed by aspartate kinase: J451_01745; bifunctional aspartokinase / homoserine dehydrogenase 1: thrA (J451_04450).
  Pyruvate + L-Aspartate 4-semialdehyde => (2S,4S)-4-Hydroxy-2,3,4,5-tetrahydrodipicolinate. L-Aspartate 4-semialdehyde + Pyruvate <=> (2S,4S)-4-Hydroxy-2,3,4,5-tetrahydrodipicolinate + H2O (R10147, EC 4.3.3.7). Catalysed by 4-hydroxy-tetrahydrodipicolinate synthase: J451_12070.
  (2S,4S)-4-Hydroxy-2,3,4,5-tetrahydrodipicolinate => 2,3,4,5-Tetrahydrodipicolinate. 2,3,4,5-Tetrahydrodipicolinate + NAD+ + H2O <=> (2S,4S)-4-Hydroxy-2,3,4,5-tetrahydrodipicolinate + NADH + H+ (R04198, EC 1.17.1.8). Catalysed by 4-hydroxy-tetrahydrodipicolinate reductase: J451_01995.
  (2S,4S)-4-Hydroxy-2,3,4,5-tetrahydrodipicolinate => 2,3,4,5-Tetrahydrodipicolinate. 2,3,4,5-Tetrahydrodipicolinate + NADP+ + H2O <=> (2S,4S)-4-Hydroxy-2,3,4,5-tetrahydrodipicolinate + NADPH + H+ (R04199, EC 1.17.1.8). Catalysed by 4-hydroxy-tetrahydrodipicolinate reductase: J451_01995.

Other genes on the map:
  J451_13440: aspartate-semialdehyde dehydrogenase [K00133; EC 1.2.1.11]

This pathway is Monobactam biosynthesis - Mannheimia haemolytica D174.
KEGG pathway mhao00261
Class: Metabolism > Biosynthesis of other secondary metabolites
